Thiamine metabolism in Mycobacterium bovis BCG str. Korea 1168P
Subsystem of Path2Models BMID000000142369, a genome-scale metabolic model of Mycobacterium bovis BCG str. Korea 1168P. It holds 9 reactions and 9 genes.
The model assigns no subsystems; reactions are grouped by the KEGG pathway of their KEGG reaction, so a group may be only a fragment of its pathway. Arrows are two-way because the pipeline did not curate directions.

- 2-iminoacetate <=> glycine in the intracellular. glycine oxidase (EC 1.4.3.19), encoded by K60_004380.
- L-cysteine zwitterion + [Enzyme]-cysteine <=> L-alanine zwitterion + [Enzyme]-S-sulfanylcysteine in the intracellular. L-cysteine:[ThiI] sulfurtransferase (EC 2.8.1.7), encoded by K60_015700 or K60_031370.
- 2-Methyl-4-amino-5-hydroxymethylpyrimidine diphosphate + ADP <=> ATP + 4-amino-2-methyl-5-phosphonatomethylpyrimidine(2-) in the intracellular. ATP:4-amino-2-methyl-5-phosphomethylpyrimidine phosphotransferase (EC 2.7.4.7), encoded by K60_004460.
- H(+) + ADP + 4-amino-2-methyl-5-phosphonatomethylpyrimidine(2-) <=> ATP + 4-amino-5-hydroxymethyl-2-methylpyrimidine in the intracellular. ATP:4-amino-5-hydroxymethyl-2-methylpyrimidine 5-phosphotransferase (EC 2.7.1.49), encoded by K60_004460.
- 4-amino-5-hydroxymethyl-2-methylpyrimidine <=> 5-amino-1-(5-phosphonato-D-ribosyl)imidazol-3-ium in the intracellular. R03472, encoded by K60_004470.
- H(+) + 2-Methyl-4-amino-5-hydroxymethylpyrimidine diphosphate + 4-methyl-5-(2-phosphonatooxyethyl)thiazole(2-) <=> diphosphate(3-) + thiamine(1+) monophosphate(2-) in the intracellular. 2-methyl-4-amino-5-hydroxymethylpyrimidine-diphosphate:4-methyl-5-(2-phosphoethyl)-thiazole 2-methyl-4-aminopyridine-5-methenyltransferase (EC 2.5.1.3), encoded by K60_004370.
- ATP + thiamine(1+) monophosphate(2-) <=> ADP + Thiamine diphosphate in the intracellular. ATP:thiamin-phosphate phosphotransferase (EC 2.7.4.16), encoded by K60_030870.
- H2O + Thiamine diphosphate <=> H(+) + thiamine(1+) monophosphate(2-) + phosphate in the intracellular. Thiamin diphosphate phosphohydrolase (EC 3.6.1.15), encoded by K60_030870.
- H(+) + pyruvate + D-glyceraldehyde 3-phosphate <=> CO(2) + 1-deoxy-D-xylulose 5-phosphate(2-) in the intracellular. 1-Deoxy-D-xylulose-5-phosphate pyruvate-lyase (carboxylating) (EC 2.2.1.7), encoded by K60_027740 or K60_035180.

Genes: K60_030870, K60_004380, K60_015700, K60_031370, K60_004470, K60_004460, K60_004370, K60_027740, K60_035180